Tyrosine, Tryptophan, and Phenylalanine Metabolism in an organism or community that the file does not name
Subsystem of SRR9220536.asm1 (Gibbons-Lab/2021_microbiome_course_data), a genome-scale metabolic model of an organism or community that the file does not name. It holds 25 reactions and 36 genes.
The model file names no subsystems; reactions are grouped by the subsystem or pathway that their identifiers have in BiGG, VMH, KEGG or MetaCyc, so a group may be only a fragment of its pathway.

reaction | equation | compartment | EC | gene rule | PMID
Aldehyde dehydrogenase  indole 3 acetaldehyde  NADP | H2O + Indole 3 acetaldehyde + NADP+ => 2 H+ + Indole 3 acetate + NADPH | cytosol | 1.2.1.5 | k141_130_44 or k141_65_135 | -
3-deoxy-D-arabino-heptulosonate 7-phosphate synthetase | D-Erythrose 4-phosphate + H2O + Phosphoenolpyruvate => 2-Dehydro-3-deoxy-D-arabino-heptonate 7-phosphate + Phosphate | cytosol | 2.5.1.54 | k141_105_8 or k141_41_52 or k141_65_94 | -
3-dehydroquinate synthase | 2-Dehydro-3-deoxy-D-arabino-heptonate 7-phosphate => 3-Dehydroquinate + Phosphate | cytosol | 4.2.3.4 | k141_208_110 or k141_52_168 | -
3-dehydroquinate dehydratase, irreversible | 3-Dehydroquinate => 3-Dehydroshikimate + H2O | cytosol | 4.2.1.10 | k141_105_1 or k141_208_110 or k141_65_82 | -
Shikimate dehydrogenase | 3-Dehydroshikimate + H+ + NADPH <=> NADP+ + Shikimate | cytosol | 1.1.1.25, 1.1.1.282 | k141_13_45 or k141_208_110 or k141_65_81 | -
Shikimate kinase | ATP + Shikimate => ADP + H+ + Shikimate 5-phosphate | cytosol | 2.7.1.71 | k141_192_106 or k141_208_110 or k141_52_167 or k141_52_168 | -
3-phosphoshikimate 1-carboxyvinyltransferase | Phosphoenolpyruvate + Shikimate 5-phosphate <=> 5-O-(1-Carboxyvinyl)-3-phosphoshikimate + Phosphate | cytosol | 2.5.1.19 | k141_208_110 | -
Chorismate synthase | 5-O-(1-Carboxyvinyl)-3-phosphoshikimate => Chorismate + Phosphate | cytosol | 4.2.3.5 | k141_169_146 | -
Anthranilate synthase | Chorismate + L-Glutamine => Anthranilate + L-Glutamate + H+ + Pyruvate | cytosol | 4.1.3.27 | k141_34_10 or k141_34_11 or k141_52_191 or (k141_31_22 and k141_34_11) or (k141_34_10 and k141_34_11) or (k141_34_11 and k141_52_191) or (k141_52_191 and k141_65_200) | -
Anthranilate phosphoribosyltransferase | Anthranilate + 5-Phospho-alpha-D-ribose 1-diphosphate => Diphosphate + N-(5-Phospho-D-ribosyl)anthranilate | cytosol | 2.4.2.18 | k141_34_10 or k141_34_11 | -
Phosphoribosylanthranilate isomerase (irreversible) | N-(5-Phospho-D-ribosyl)anthranilate => 1-(2-Carboxyphenylamino)-1-deoxy-D-ribulose 5-phosphate | cytosol | 5.3.1.24 | k141_31_23 or k141_34_9 | -
Indole-3-glycerol-phosphate synthase | 1-(2-Carboxyphenylamino)-1-deoxy-D-ribulose 5-phosphate + H+ => C'-(3-Indolyl)-glycerol 3-phosphate + CO2 + H2O | cytosol | 4.1.1.48 | k141_34_9 or k141_52_191 | -
Tryptophan synthase (indoleglycerol phosphate) | C'-(3-Indolyl)-glycerol 3-phosphate + L-Serine => Glyceraldehyde 3-phosphate + H2O + L-Tryptophan | cytosol | 4.2.1.20 | k141_34_7 or k141_34_8 or (k141_34_7 and k141_34_8) | -
Tryptophanase (L-tryptophan) | H2O + L-Tryptophan <=> Indole + Ammonium + Pyruvate | cytosol | 4.1.99.1 | k141_111_43 | -
Tryptophan synthase (indole) | Indole + L-Serine => H2O + L-Tryptophan | cytosol | 4.2.1.122, 4.2.1.20 | k141_34_8 or (k141_34_7 and k141_34_8) | -
Tryptophan synthase (indoleglycerol phosphate) | C'-(3-Indolyl)-glycerol 3-phosphate => Glyceraldehyde 3-phosphate + Indole | cytosol | 4.1.2.8, 4.2.1.20 | k141_34_7 or k141_34_8 or (k141_34_7 and k141_34_8) | -
Phenylalanine transaminase | 2-Oxoglutarate + L-Phenylalanine <=> L-Glutamate + Phenylpyruvate | cytosol | 2.6.1.1, 2.6.1.5, 2.6.1.57, 2.6.1.9 | k141_115_48 or k141_169_110 or k141_169_185 or k141_176_20 or k141_177_74 or k141_208_130 or k141_31_20 or k141_34_128 or k141_65_11 | -
Tyrosine transaminase | 2-Oxoglutarate + L-Tyrosine <=> 3-(4-Hydroxyphenyl)pyruvate + L-Glutamate | cytosol | 2.6.1.1, 2.6.1.5, 2.6.1.57, 2.6.1.9 | k141_115_48 or k141_169_110 or k141_169_185 or k141_176_20 or k141_177_74 or k141_208_130 or k141_31_20 or k141_34_128 or k141_65_11 | -
Tyrosine transaminase  irreversible | 3-(4-Hydroxyphenyl)pyruvate + L-Glutamate => 2-Oxoglutarate + L-Tyrosine | cytosol | 2.6.1.1, 2.6.1.5, 2.6.1.57, 2.6.1.9 | k141_115_48 or k141_176_20 | -
Chorismate mutase | Chorismate => Prephenate | cytosol | 5.4.99.5 | k141_105_6 or k141_105_7 | -
Prephenate dehydrogenase | NAD+ + Prephenate => 3-(4-Hydroxyphenyl)pyruvate + CO2 + NADH | cytosol | 1.3.1.12 | k141_105_7 | -
Prephenate dehydratase | H+ + Prephenate => CO2 + H2O + Phenylpyruvate | cytosol | 4.2.1.51, 4.2.1.91 | k141_105_6 | -
Quinate dehydrogenase | NAD+ + Quinate => 3-Dehydroquinate + H+ + NADH | cytosol | 1.1.1.24, 1.1.1.282 | k141_65_81 | -
Quinate dehydrogenase (NADP) | NADP+ + Quinate => 3-Dehydroquinate + H+ + NADPH | cytosol | - | k141_65_81 | -
Phospho-L-tyrosine phosphatase (periplasmic) | H2O + Phosphotyrosine => Phosphate + L-Tyrosine | periplasm | - | k141_115_50 | -

Genes: k141_130_44, k141_65_135, k141_34_10, k141_34_11, k141_52_191, k141_31_22, k141_65_200, k141_105_6, k141_105_7, k141_169_146, k141_105_8, k141_41_52, k141_65_94, k141_208_110, k141_52_168, k141_105_1, k141_65_82, k141_34_9, k141_115_48, k141_169_110, k141_169_185, k141_176_20, k141_177_74, k141_208_130, k141_31_20, k141_34_128, k141_65_11, k141_31_23, k141_65_81, k141_13_45, k141_192_106, k141_52_167, k141_111_43, k141_34_7, k141_34_8, k141_115_50